C_difficile_630 (cumbof/muODE): fatty acid beta-oxidation I
Organism: an organism or community that the file does not name
60 reactions and 5 genes.

reaction | equation | compartment | EC | gene rule | PMID
Succinyl-CoA:acetyl-CoA C-acyltransferase | CoA + 3-Oxoadipyl-CoA → Acetyl-CoA + Succinyl-CoA | cytosol | 2.3.1.16, 2.3.1.9 | NC_009089_1_1085 or NC_009089_1_2769 | -
acetyl-CoA:propanoyl-CoA 2-C-acetyltransferase | Acetyl-CoA + Propionyl-CoA ⇌ CoA + 2-Methylacetoacetyl-CoA | cytosol | 2.3.1.16, 2.3.1.9 | NC_009089_1_1085 or NC_009089_1_2769 | -
butanoyl-CoA:acetyl-CoA C-butanoyltransferase | Acetyl-CoA + Butyryl-CoA ⇌ CoA + 3-Oxohexanoyl-CoA | cytosol | 2.3.1.16, 2.3.1.9 | NC_009089_1_1085 or NC_009089_1_2769 | -
(S)-Hydroxyhexanoyl-CoA:NAD+ oxidoreductase | NAD + (S)-Hydroxyhexanoyl-CoA ⇌ H+ + NADH + 3-Oxohexanoyl-CoA | cytosol | 1.1.1.35 | NC_009089_1_1084 | -
Octanoyl-CoA:acetyl-CoA C-acyltransferase | Acetyl-CoA + Octanoyl-CoA ⇌ CoA + 3-Oxodecanoyl-CoA | cytosol | 2.3.1.16, 2.3.1.9 | NC_009089_1_1085 or NC_009089_1_2769 | -
(S)-Hydroxydecanoyl-CoA:NAD+ oxidoreductase | NAD + (S)-Hydroxydecanoyl-CoA ⇌ H+ + NADH + 3-Oxodecanoyl-CoA | cytosol | 1.1.1.35 | NC_009089_1_1084 | -
myristoyl-CoA:acetylCoA C-myristoyltransferase | Acetyl-CoA + Myristoyl-CoA ⇌ CoA + 3-Oxopalmitoyl-CoA | cytosol | 2.3.1.16, 2.3.1.9 | NC_009089_1_1085 or NC_009089_1_2769 | -
(S)-3-Hydroxyhexadecanoyl-CoA:NAD+ oxidoreductase | NAD + (S)-3-Hydroxyhexadecanoyl-CoA ⇌ H+ + NADH + 3-Oxopalmitoyl-CoA | cytosol | 1.1.1.35 | NC_009089_1_1084 | -
Decanoyl-CoA:acetyl-CoA C-acyltransferase | Acetyl-CoA + Decanoyl-CoA ⇌ CoA + 3-Oxododecanoyl-CoA | cytosol | 2.3.1.16, 2.3.1.9 | NC_009089_1_1085 or NC_009089_1_2769 | -
(S)-3-Hydroxydodecanoyl-CoA:NAD+ oxidoreductase | NAD + (S)-3-Hydroxydodecanoyl-CoA ⇌ H+ + NADH + 3-Oxododecanoyl-CoA | cytosol | 1.1.1.35 | NC_009089_1_1084 | -
Hexanoyl-CoA:acetyl-CoA C-acyltransferase | Acetyl-CoA + Hexanoyl-CoA ⇌ CoA + 3-Oxooctanoyl-CoA | cytosol | 2.3.1.16, 2.3.1.9 | NC_009089_1_1085 or NC_009089_1_2769 | -
(S)-Hydroxyoctanoyl-CoA:NAD+ oxidoreductase | NAD + (S)-Hydroxyoctanoyl-CoA ⇌ H+ + NADH + 3-Oxooctanoyl-CoA | cytosol | 1.1.1.35 | NC_009089_1_1084 | -
rxn03796 | CoA + Benzoyl acetyl-CoA ⇌ H+ + Acetyl-CoA + Benzoyl-CoA | cytosol | 2.3.1.16, 2.3.1.9 | NC_009089_1_1085 or NC_009089_1_2769 | -
Acyl-CoA:acetyl-CoA C-acyltransferase | Acetyl-CoA + Acyl-CoA ⇌ CoA + 3-Oxoacyl-CoA | cytosol | 2.3.1.16, 2.3.1.9 | NC_009089_1_1085 or NC_009089_1_2769 | -
(3S)-3-Hydroxyacyl-CoA:NAD+ oxidoreductase | NAD + (S)-3-Hydroxyacyl-CoA ⇌ H+ + NADH + 3-Oxoacyl-CoA | cytosol | 1.1.1.35 | NC_009089_1_1084 | -
Lauroyl-CoA:acetyl-CoA C-acyltransferase | Acetyl-CoA + Lauroyl-CoA ⇌ CoA + 3-Oxotetradecanoyl-CoA | cytosol | 2.3.1.16, 2.3.1.9 | NC_009089_1_1085 or NC_009089_1_2769 | -
(S)-3-Hydroxytetradecanoyl-CoA:NAD+ oxidoreductase | H+ + NADH + 3-Oxotetradecanoyl-CoA → NAD + (S)-3-Hydroxytetradecanoyl-CoA | cytosol | 1.1.1.35 | NC_009089_1_1084 | -
(S)-3-Hydroxytetradecanoyl-CoA hydro-lyase | (S)-3-Hydroxytetradecanoyl-CoA ⇌ H2O + (2E)-Tetradecenoyl-CoA | cytosol | 4.2.1.74 | NC_009089_1_1083 or NC_009089_1_816 | -
rxn07681 | Acetyl-CoA + OPC6-CoA ⇌ CoA + 3-Oxo-OPC8-CoA | cytosol | 2.3.1.16, 2.3.1.9 | NC_009089_1_1085 or NC_009089_1_2769 | -
rxn07680 | NAD + 3-Hydroxy-OPC8-CoA ⇌ H+ + NADH + 3-Oxo-OPC8-CoA | cytosol | 1.1.1.35 | NC_009089_1_1084 | -
rxn07685 | Acetyl-CoA + OPC4-CoA ⇌ CoA + 3-Oxo-OPC6-CoA | cytosol | 2.3.1.16, 2.3.1.9 | NC_009089_1_1085 or NC_009089_1_2769 | -
rxn07684 | NAD + 3-Hydroxy-OPC6-CoA ⇌ H+ + NADH + 3-Oxo-OPC6-CoA | cytosol | 1.1.1.35 | NC_009089_1_1084 | -
rxn07689 | Acetyl-CoA + (+)-7-Isojasmonic acid CoA ⇌ CoA + 3-Oxo-OPC4-CoA | cytosol | 2.3.1.16, 2.3.1.9 | NC_009089_1_1085 or NC_009089_1_2769 | -
rxn07688 | NAD + 3-Hydroxy-OPC4-CoA ⇌ H+ + NADH + 3-Oxo-OPC4-CoA | cytosol | 1.1.1.35 | NC_009089_1_1084 | -
rxn07727 | Acetyl-CoA + (4Z,7Z,10Z,13Z,16Z,19Z)-Docosahexaenoyl-CoA ⇌ CoA + (6Z,9Z,12Z,15Z,18Z,21Z)-3-Oxotetracosahexa-6,9,12,15,18,21-enoyl-CoA | cytosol | 2.3.1.16, 2.3.1.9 | NC_009089_1_1085 or NC_009089_1_2769 | -
rxn07743 | Acetyl-CoA + (4Z,7Z,10Z,13Z,16Z)-Docosapentaenoyl-CoA ⇌ CoA + (6Z,9Z,12Z,15Z,18Z)-3-Oxotetracosapenta-6,9,12,15,18-enoyl-CoA | cytosol | 2.3.1.16, 2.3.1.9 | NC_009089_1_1085 or NC_009089_1_2769 | -
7-methyl-3-oxo-6-octenoyl-CoA:acetyl-CoA C-acyltransferase | CoA + 7-Methyl-3-oxo-6-octenoyl-CoA ⇌ Acetyl-CoA + 5-Methylhex-4-enoyl-CoA | cytosol | 2.3.1.16, 2.3.1.9 | NC_009089_1_1085 or NC_009089_1_2769 | -
3-methylcrotonyl-CoA:acetyl-CoA C-acyltransferase | CoA + 5-Methyl-3-oxo-4-hexenoyl-CoA ⇌ H+ + Acetyl-CoA + Dimethylacryloyl-CoA | cytosol | 2.3.1.16, 2.3.1.9 | NC_009089_1_1085 or NC_009089_1_2769 | -
3-Hydroxyisopentyl-CoA hydro-lyase | 3-Hydroxyisovaleryl-CoA ⇌ H2O + H+ + Dimethylacryloyl-CoA | cytosol | 4.2.1.17 | NC_009089_1_1083 or NC_009089_1_816 | -
(S)-3-Hydroxybutanoyl-CoA:NAD+ oxidoreductase | NAD + (S)-3-Hydroxybutyryl-CoA ⇌ H+ + NADH + Acetoacetyl-CoA | cytosol | 1.1.1.35 | NC_009089_1_1084 | -
3-Hydroxypropionyl-CoA hydro-lyase | 3-Hydroxypropanoyl-CoA ⇌ H2O + Acrylyl-CoA | cytosol | 4.2.1.116 | NC_009089_1_1083 or NC_009089_1_816 | -
(S)-3-Hydroxydodecanoyl-CoA hydro-lyase | (S)-3-Hydroxydodecanoyl-CoA ⇌ H2O + (2E)-Dodecenoyl-CoA | cytosol | 4.2.1.74 | NC_009089_1_1083 or NC_009089_1_816 | -
(2S,3S)-3-Hydroxy-2-methylbutanoyl-CoA hydro-liase | 2-methyl-3-hydroxy-butyryl-CoA ⇌ H2O + Tiglyl-CoA | cytosol | 4.2.1.150 | NC_009089_1_1083 or NC_009089_1_816 | -
Enoyl-CoA-hydratase-1 | H2O + H+ + Tiglyl-CoA ⇌ 3-Hydroxy-2-methyl-butyryl-CoA | cytosol | 4.2.1.17 | NC_009089_1_1083 or NC_009089_1_816 | -
(S)-3-Hydroxyisobutyryl-CoA hydro-lyase | H2O + Methacrylyl-CoA ⇌ (S)-3-Hydroxyisobutyryl-CoA | cytosol | 4.2.1.150 | NC_009089_1_1083 or NC_009089_1_816 | -
(S)-3-Hydroxyhexadecanoyl-CoA hydro-lyase | (S)-3-Hydroxyhexadecanoyl-CoA ⇌ H2O + (2E)-Hexadecenoyl-CoA | cytosol | 4.2.1.74 | NC_009089_1_1083 or NC_009089_1_816 | -
(S)-Hydroxydecanoyl-CoA hydro-lyase | (S)-Hydroxydecanoyl-CoA ⇌ H2O + (2E)-Decenoyl-CoA | cytosol | 4.2.1.74 | NC_009089_1_1083 or NC_009089_1_816 | -
(S)-Hydroxyoctanoyl-CoA hydro-lyase | (S)-Hydroxyoctanoyl-CoA ⇌ H2O + (2E)-Octenoyl-CoA | cytosol | 4.2.1.74 | NC_009089_1_1083 or NC_009089_1_816 | -
(S)-Hydroxyhexanoyl-CoA hydro-lyase | (S)-Hydroxyhexanoyl-CoA ⇌ H2O + (2E)-Hexenoyl-CoA | cytosol | 4.2.1.74 | NC_009089_1_1083 or NC_009089_1_816 | -
3alpha,7alpha,24-trihydroxy-5beta-cholestanoyl-CoA:NAD+ oxidoreductase | NAD + 3alpha,7alpha,24-Trihydroxy-5beta-cholestanoyl-CoA ⇌ H+ + NADH + 3alpha,7alpha-Dihydroxy-5beta-24-oxocholestanoyl-CoA | cytosol | 1.1.1.35 | NC_009089_1_1084 | -
acetyl-CoA C-acyltransferase, putative / 3-ketoacyl-CoA thiolase, putative | CoA + 3alpha,7alpha-Dihydroxy-5beta-24-oxocholestanoyl-CoA → Propionyl-CoA + Chenodeoxyglycocholoyl-CoA | cytosol | 2.3.1.16, 2.3.1.9 | NC_009089_1_1085 or NC_009089_1_2769 | -
3alpha,7alpha,12alpha,24-tetrahydroxy-5beta-cholestanoyl-CoA:NAD+ oxidoreductase | NAD + 3alpha,7alpha,12alpha,24-Tetrahydroxy-5beta-cholestanoyl-CoA ⇌ H+ + NADH + 3alpha,7alpha,12alpha-Trihydroxy-5beta-24-oxocholestanoyl-CoA | cytosol | 1.1.1.35 | NC_009089_1_1084 | -
3alpha,7alpha,12alpha,24-tetrahydroxy-5beta-cholestanoyl-CoA:NAD+ oxidoreductase | NAD + (24R,25R)-3alpha,7alpha,12alpha,24-Tetrahydroxy-5beta-cholestan-26- oyl-CoA ⇌ H+ + NADH + 3alpha,7alpha,12alpha-Trihydroxy-5beta-24-oxocholestanoyl-CoA | cytosol | 1.1.1.35 | NC_009089_1_1084 | -
(3S)-3-Hydroxyacyl-CoA:NAD+ oxidoreductase | NAD + (Hydroxymethylphenyl)succinyl-CoA ⇌ H+ + NADH + Benzoylsuccinyl-CoA | cytosol | 1.1.1.35 | NC_009089_1_1084 | -
cis-2-Methyl-5-isopropylhexa-2,5-dienoyl-CoA hydro-lyase | H2O + cis-2-Methyl-5-isopropylhexa-2,5-dienoyl-CoA ⇌ 3-Hydroxy-2,6-dimethyl-5-methylene-heptanoyl-CoA | cytosol | 4.2.1.17 | NC_009089_1_1083 or NC_009089_1_816 | -
trans-2-Methyl-5-isopropylhexa-2,5-dienoyl-CoA hydro-lyase | H2O + trans-2-Methyl-5-isopropylhexa-2,5-dienoyl-CoA ⇌ 3-Hydroxy-2,6-dimethyl-5-methylene-heptanoyl-CoA | cytosol | 4.2.1.17 | NC_009089_1_1083 or NC_009089_1_816 | -
(S)-3-hydroxyacyl-CoA:NAD+ oxidoreductase | H+ + NADH + 3-Oxoadipyl-CoA → NAD + (3S)-3-Hydroxyadipyl-CoA | cytosol | 1.1.1.157 | NC_009089_1_1084 | -
(3S)-3-hydroxyacyl-CoA hydro-lyase | H2O + 5-Carboxy-2-pentenoyl-CoA ⇌ H+ + (3S)-3-Hydroxyadipyl-CoA | cytosol | 4.2.1.17 | NC_009089_1_1083 or NC_009089_1_816 | -
(3S)-3-Hydroxyacyl-CoA hydro-lyase | (S)-3-Hydroxyacyl-CoA ⇌ H2O + trans-2-Enoyl-CoA | cytosol | 4.2.1.74 | NC_009089_1_1083 or NC_009089_1_816 | -
(3R)-3-Hydroxyacyl-CoA hydro-lyase | (R)-3-Hydroxyacyl-CoA ⇌ H2O + cis-2,3-Dehydroacyl-CoA | cytosol | 4.2.1.17 | NC_009089_1_1083 or NC_009089_1_816 | -
rxn07679 | 3-Hydroxy-OPC8-CoA ⇌ H2O + trans-2-Enoyl-OPC8-CoA | cytosol | 4.2.1.74 | NC_009089_1_1083 or NC_009089_1_816 | -
rxn07683 | 3-Hydroxy-OPC6-CoA ⇌ H2O + trans-2-Enoyl-OPC6-CoA | cytosol | 4.2.1.74 | NC_009089_1_1083 or NC_009089_1_816 | -
rxn07687 | 3-Hydroxy-OPC4-CoA ⇌ H2O + trans-2-Enoyl-OPC4-CoA | cytosol | 4.2.1.74 | NC_009089_1_1083 or NC_009089_1_816 | -
3-hydroxy-5-methylhex-4-enoyl-CoA hydro-lyase | H2O + (2E)-5-Methylhexa-2,4-dienoyl-CoA ⇌ 3-Hydroxy-5-methylhex-4-enoyl-CoA | cytosol | 4.2.1.17 | NC_009089_1_1083 or NC_009089_1_816 | -
3-hydroxy-5-methylhex-4-enoyl-CoA:NAD+ oxidoreductase | NAD + 3-Hydroxy-5-methylhex-4-enoyl-CoA ⇌ H+ + NADH + 5-Methyl-3-oxo-4-hexenoyl-CoA | cytosol | 1.1.1.35 | NC_009089_1_1084 | -
3-hydroxyacyl-CoA dehydratase (3-hydroxyoctadecanoyl-CoA) | (S)-3-Hydroxyoctadecanoyl-CoA ⇌ H2O + (2E)-Octadecenoyl-CoA | cytosol | 4.2.1.17 | NC_009089_1_1083 or NC_009089_1_816 | -
3-hydroxyacyl-CoA dehydrogenase (3-oxooctadecanoyl-CoA) | NAD + (S)-3-Hydroxyoctadecanoyl-CoA → H+ + NADH + 3-Oxostearoyl-CoA | cytosol | 1.1.1.35 | NC_009089_1_1084 | -
3-ketoacyl-CoA thiolase | CoA + 3-Oxostearoyl-CoA → H+ + Acetyl-CoA + Palmitoyl-CoA | cytosol | 2.3.1.16, 2.3.1.9 | NC_009089_1_1085 or NC_009089_1_2769 | -
Enoyl-CoA hydratase | H2O + H+ + Methacrylyl-CoA ⇌ 3-Hydroxyisobutyryl-CoA | cytosol | 4.2.1.17 | NC_009089_1_1083 or NC_009089_1_816 | -
3-Hydroxy-2-methylpropanoate:NAD+ oxidoreductase | NAD + (2R)-3-hydroxy-2-methylpropanoate ⇌ H+ + NADH + (2S)-2-methyl-3-oxopropanoate | cytosol | 1.1.1.35 | NC_009089_1_1084 | -

Genes: NC_009089_1_1085, NC_009089_1_2769, NC_009089_1_1084, NC_009089_1_1083, NC_009089_1_816